Glutathione metabolism - Aquimarina sp. AD1
KEGG pathway aqa00480
Organism: Aquimarina sp. AD1 (Prokaryotes > Bacteria > Bacteroidota > Aquimarina)
The steps and any description are KEGG's general ones. This genome's genes are matched to them by orthology.
Class: Metabolism > Metabolism of other amino acids

Reactions
  5-Oxoproline => L-Glutamate. ATP + 5-Oxoproline + 2 H2O <=> ADP + Orthophosphate + L-Glutamate (R00251, EC 3.5.2.9). Catalysed by 5-oxoprolinase (ATP-hydrolysing) subunit A: pxpA (D1815_08865).
  Glutathione => Cys-Gly + L-Glutamate. Glutathione + H2O <=> Cys-Gly + L-Glutamate (R00494, EC 3.4.19.13). Catalysed by gamma-glutamyltranspeptidase / glutathione hydrolase: ggt (D1815_08345).
  Cys-Gly => Glycine + L-Cysteine. Cys-Gly + H2O <=> L-Cysteine + Glycine (R00899, EC 3.4.11.2, 3.4.13.-). Catalysed by aminopeptidase N: D1815_02560; dipeptidase D: D1815_09610.
  Glutathione + L-Amino acid => (5-L-Glutamyl)-L-amino acid + Cys-Gly. Glutathione + L-Amino acid <=> Cys-Gly + (5-L-Glutamyl)-L-amino acid (R01262, EC 2.3.2.2). Catalysed by gamma-glutamyltranspeptidase / glutathione hydrolase: ggt.
  R-S-Glutathione => R-S-Cysteinylglycine + L-Glutamate. R-S-Glutathione + H2O <=> R-S-Cysteinylglycine + L-Glutamate (R03916, EC 2.3.2.2). Catalysed by gamma-glutamyltranspeptidase / glutathione hydrolase: ggt.
  R-S-Cysteinylglycine => S-Substituted L-cysteine + Glycine. R-S-Cysteinylglycine + H2O <=> S-Substituted L-cysteine + Glycine (R04951, EC 3.4.11.2, 3.4.13.-). Catalysed by aminopeptidase N: D1815_02560; dipeptidase D: D1815_09610.
  NADP+ => NADPH. Isocitrate + NADP+ <=> 2-Oxoglutarate + CO2 + NADPH + H+ (R00267, EC 1.1.1.42). Catalysed by isocitrate dehydrogenase: D1815_02985.
  NADP+ => NADPH. 6-Phospho-D-gluconate + NADP+ <=> D-Ribulose 5-phosphate + CO2 + NADPH + H+ (R01528, EC 1.1.1.44). Catalysed by 6-phosphogluconate dehydrogenase: D1815_06510.
  Putrescine => Spermidine. S-Adenosylmethioninamine + Putrescine <=> 5'-Methylthioadenosine + Spermidine (R01920, EC 2.5.1.16). Catalysed by spermidine synthase: D1815_01885.
  Cadaverine => Aminopropylcadaverine. S-Adenosylmethioninamine + Cadaverine <=> 5'-Methylthioadenosine + Aminopropylcadaverine (R08359, EC 2.5.1.16). Catalysed by spermidine synthase: D1815_01885.
